Phenylalanine, tyrosine and tryptophan biosynthesis in Pseudomonas putida KT2440
Subsystem of m9-EX_T4hcinnm_e:4.04Context_Model (extrevaro/e-merlin), a genome-scale metabolic model of Pseudomonas putida KT2440. It holds 10 reactions and 15 genes.
The model file names no subsystems; reactions are grouped by the subsystem or pathway that their identifiers have in BiGG, VMH, KEGG or MetaCyc, so a group may be only a fragment of its pathway.

1. Anthranilate synthase 2, EC 4.1.3.27
   Chorismate + Ammonium -> Anthranilate + H2O + H+ + Pyruvate  (cytosol)
   Genes: PP_0417 and PP_0420

2. Prephenate transaminase
   L-Glutamate + H+ + Prephenate <-> L-Arogenate + 2-Oxoglutarate  (cytosol)
   Genes: PP_1972 or PP_3590

3. L-Arogenate hydro-lyase, EC 4.2.1.51, 4.2.1.91
   L-Arogenate -> CO2 + H2O + L-Phenylalanine  (cytosol)
   Genes: PP_1769

4. 3-phosphoshikimate 1-carboxyvinyltransferase, EC 2.5.1.19
   Phosphoenolpyruvate + Shikimate 5-phosphate <-> 5-O-(1-Carboxyvinyl)-3-phosphoshikimate + Phosphate  (cytosol)
   Genes: PP_1770

5. Quinate dehydrogenase  pyrroloquinoline quinone, EC 1.1.5.8, 1.1.99.25
   Pyrroloquinoline-quinone + Quinate -> 3-Dehydroquinate + Reduced pyrroloquinoline-quinone  (cytosol)
   Genes: PP_3569

6. 3-dehydroquinate dehydratase, irreversible, EC 4.2.1.10
   3-Dehydroquinate <-> 3-Dehydroshikimate + H2O  (cytosol)
   Genes: PP_0560 or PP_2407 or PP_3003

7. Quinate dehydrogenase  NADP
   Nicotinamide adenine dinucleotide phosphate + Quinate <-> 3-Dehydroquinate + H+ + Nicotinamide adenine dinucleotide phosphate - reduced  (cytosol)
   Genes: PP_2406 or PP_3002

8. 3-dehydroquinate dehydratase, irreversible, EC 4.2.1.10
   3-Dehydroquinate -> 3-Dehydroshikimate + H2O  (cytosol)
   Genes: PP_0560 or PP_2407 or PP_3003

9. Tryptophan synthase (indoleglycerol phosphate), EC 4.2.1.20
   C'-(3-Indolyl)-glycerol 3-phosphate + L-Serine -> Glyceraldehyde 3-phosphate + H2O + L-Tryptophan  (cytosol)
   Genes: PP_0082 and PP_0083

10. Phosphoribosylanthranilate isomerase (irreversible), EC 5.3.1.24
   N-(5-Phospho-D-ribosyl)anthranilate -> 1-(2-Carboxyphenylamino)-1-deoxy-D-ribulose 5-phosphate  (cytosol)
   Genes: PP_1995

Genes: PP_0417, PP_0420, PP_1769, PP_0560, PP_2407, PP_3003, PP_1972, PP_3590, PP_1770, PP_3569, PP_2406, PP_3002, PP_0082, PP_0083, PP_1995